One subsystem of Path2Models BMID000000141748, a genome-scale metabolic model of Microbacterium testaceum (strain StLB037): 3 reactions and 4 genes.
The model assigns no subsystems; reactions are grouped by the KEGG pathway of their KEGG reaction, so a group may be only a fragment of its pathway. Arrows are two-way because the pipeline did not curate directions.

1. ATP:D-glucose 6-phosphotransferase, EC 2.7.1.1, 2.7.1.2
   H(+) + beta-D-glucose 6-phosphate(2-) + ADP <=> ATP + D-glucopyranose  (intracellular)
   Genes: MTES_0119 or MTES_1436 or MTES_2602

2. FMNH2:NADP+ oxidoreductase, EC 1.5.1.-, 1.5.1.29, 1.5.1.38, 1.5.1.39
   2 H(+) + flavin mononucleotide + NADPH <=> FMNH2 + NADP(+)  (intracellular)
   Genes: MTES_0335

3. FMNH2:NAD+ oxidoreductase, EC 1.5.1.-, 1.5.1.29, 1.5.1.39, 1.5.1.41, 1.5.1.42
   2 H(+) + NADH(2-) + flavin mononucleotide <=> FMNH2 + NAD(+)  (intracellular)
   Genes: MTES_0335

Genes: MTES_0119, MTES_1436, MTES_2602, MTES_0335

Subsystem: Butirosin and neomycin biosynthesis